Phenylalanine metabolism in Peptostreptococcus stomatis DSM 17678
Subsystem of Peptostreptococcus_stomatis_DSM_17678 (opencobra/cobratoolbox), a genome-scale metabolic model of Peptostreptococcus stomatis DSM 17678. It holds 7 reactions and 11 genes.

- D-Erythrose 4-phosphate + H2O + Phosphoenolpyruvate -> 2-Dehydro-3-deoxy-D-arabino-heptonate 7-phosphate + phosphate in the cytosol. 3-deoxy-D-arabino-heptulosonate 7-phosphate synthetase (EC 2.5.1.54), encoded by unknown genes and g.2602.peg.524.
- 2-Dehydro-3-deoxy-D-arabino-heptonate 7-phosphate -> 3-Dehydroquinate + phosphate in the cytosol. 3-dehydroquinate synthase (EC 4.2.3.4), encoded by g.2602.peg.954.
- L-Arogenate + Oxaloacetate <-> L-aspartate(1-) + Prephenate in the cytosol. L-arogenate:2-oxoglutarate aminotransferase, encoded by 596315.3.peg.125 or 596315.3.peg.1703 or 596315.3.peg.1785 or 596315.3.peg.5 or 596315.3.peg.719.
- 2-Oxoglutarate + L-phenylalanine <-> L-glutamate(1-) + keto-phenylpyruvate in the cytosol. Phenylalanine Transaminase (EC 2.6.1.1, 2.6.1.5, 2.6.1.57), encoded by g.2602.peg.342.
- ATP + Shikimate -> ADP + H+ + Shikimate 5-phosphate in the cytosol. shikimate kinase (EC 2.7.1.71), encoded by 596315.3.peg.830.
- Phosphoenolpyruvate + Shikimate 5-phosphate <-> 5-O-(1-Carboxyvinyl)-3-phosphoshikimate + phosphate in the cytosol. 3-phosphoshikimate 1-carboxyvinyltransferase (EC 2.5.1.19), encoded by 596315.3.peg.827.
- 5-O-(1-Carboxyvinyl)-3-phosphoshikimate -> chorismate + phosphate in the cytosol. chorismate synthase (EC 4.2.3.5), encoded by 596315.3.peg.828.

Genes: 596315.3.peg.828, g.2602.peg.524, g.2602.peg.954, 596315.3.peg.125, 596315.3.peg.1703, 596315.3.peg.1785, 596315.3.peg.5, 596315.3.peg.719, g.2602.peg.342, 596315.3.peg.827, 596315.3.peg.830